Fatty acid degradation in Petrotoga mobilis (strain DSM 10674 / SJ95)
Subsystem of Path2Models BMID000000141646, a genome-scale metabolic model of Petrotoga mobilis (strain DSM 10674 / SJ95). It holds 4 reactions and 2 genes.
The model assigns no subsystems; reactions are grouped by the KEGG pathway of their KEGG reaction, so a group may be only a fragment of its pathway. Arrows are two-way because the pipeline did not curate directions.

1. butanoyl-CoA:acetyl-CoA C-butanoyltransferase, EC 2.3.1.155, 2.3.1.16, 2.3.1.9
   CoA + 3-oxohexanoyl-CoA <-> acetyl-CoA(4-) + butanoyl-CoA  (intracellular)
   Genes: Pmob_0515

2. Acetyl-CoA:acetyl-CoA C-acetyltransferase, EC 2.3.1.16, 2.3.1.9
   CoA + acetoacetyl-CoA(4-) <-> 2 acetyl-CoA(4-)  (intracellular)
   Genes: Pmob_0515

3. (S)-3-Hydroxybutanoyl-CoA hydro-lyase, EC 4.2.1.-, 4.2.1.116, 4.2.1.17, 4.2.1.55
   H2O + crotonoyl-CoA(4-) <-> (S)-3-hydroxybutanoyl-CoA(4-)  (intracellular)

4. primary_alcohol:NAD+ oxidoreductase, EC 1.1.1.1, 1.1.1.71
   H(+) + NADH(2-) + aldehyde <-> NAD(+) + a primary alcohol  (intracellular)
   Genes: MetaCyc_GH51_1589_MONOMER

Genes: Pmob_0515, MetaCyc_GH51_1589_MONOMER